Glycerophospholipid metabolism in Haemophilus influenzae PittHH (part 1 of 2)
Subsystem of AGORA2 Haemophilus influenzae PittHH, a genome-scale metabolic model of Haemophilus influenzae PittHH, version 2.01. It holds 175 reactions and 16 genes.
Reactions are grouped by the subsystem they have in other AGORA2 strains.

reaction | equation | compartment | EC | gene rule | PMID
AIHPDCOATA: 14-methyl-hexa-decanoyl-ACP[acyl-carrier-protein] transferase | 14-methyl-hexa-decanoyl-ACP + CoA <=> acyl carrier protein + fa12coa,Anteiso-C17:0 CoA Anteisoheptadecanoyl-CoA | cytoplasm | 2.3.1.180 | CGSHIHH_RS08400 | -
2MBCOATA: 2-methylbutanoyl-CoA[acyl-carrier-protein] transferase | 2-methylbutanoyl-CoA(4-) + acyl carrier protein <=> 2-methylbutanoyl-ACP,2-methylbutyryl-ACP + CoA | cytoplasm | 2.3.1.180 | CGSHIHH_RS08400 | -
AIPDCOATA: 12-methyl-tetra-decanoyl-ACP[acyl-carrier-protein] transferase | 12-methyl-tetra-decanoyl-ACP + CoA <=> acyl carrier protein + fa4coa,Anteiso-C15:0 CoA Anteisopentadecanoyl-CoA | cytoplasm | 2.3.1.180 | CGSHIHH_RS08400 | -
IBCOATA: 2-methylpropionyl-CoA[acyl-carrier-protein] transferase | acyl carrier protein + isobutyryl-CoA(4-) <=> 2-methylpropionyl-ACP,isobutyryl-ACP + CoA | cytoplasm | 2.3.1.180 | CGSHIHH_RS08400 | -
IHDCOATA: 14-methyl-pentadecanoyl-ACP[acyl-carrier-protein] transferase | 14-methyl-pentadecanoyl-ACP + CoA <=> acyl carrier protein + fa6coa,Iso-C16:0 CoA Isohexadecanoyl-CoA | cytoplasm | 2.3.1.180 | CGSHIHH_RS08400 | -
IHPDCOATA: 15-methyl-hexa-decanoyl-ACP[acyl-carrier-protein] transferase | 15-methyl-hexa-decanoyl-ACP + CoA <=> acyl carrier protein + fa11coa, Iso-C17:0 CoA Isoheptadecanoyl-CoA | cytoplasm | 2.3.1.180 | CGSHIHH_RS08400 | -
IPDCOATA: 13-methyl-tetra-decanoyl-ACP[acyl-carrier-protein] transferase | 13-methyl-tetra-decanoyl-ACP + CoA <=> acyl carrier protein + fa3coa,Iso-C15:0 CoA Isopentadecanoyl-CoA | cytoplasm | 2.3.1.180 | CGSHIHH_RS08400 | -
ITDCOATA: 12-methyl-tridecanoyl-ACP[acyl-carrier-protein] transferase | 12-methyl-tridecanoyl-ACP + CoA <=> acyl carrier protein + fa1coa,Iso-C14:0 CoA Isotetradecanoyl-CoA | cytoplasm | 2.3.1.180 | CGSHIHH_RS08400 | -
IVCOATA: 3-methylbutanoyl-CoA[acyl-carrier-protein] transferase | acyl carrier protein + Isovaleryl-CoA <=> 3-methylbutanoyl-ACP,isovaleryl-ACP + CoA | cytoplasm | 2.3.1.180 | CGSHIHH_RS08400 | -
PMTCOATA: hexadecanoyl-ACP[acyl-carrier-protein] transferase | CoA + Palmitoyl-ACP (n-C16:0ACP) <=> acyl carrier protein + Palmitoyl-CoA (n-C16:0CoA) | cytoplasm | 2.3.1.180 | CGSHIHH_RS08400 | -
STCOATA: stearyl-ACP[acyl-carrier-protein] transferase | CoA + Octadecanoyl-ACP (n-C18:0ACP) <=> acyl carrier protein + Stearoyl-CoA (n-C18:0CoA) | cytoplasm | 2.3.1.180 | CGSHIHH_RS08400 | -
TDCOATA: tetradecanoyl-ACP[acyl-carrier-protein] transferase | CoA + Myristoyl-ACP (n-C14:0ACP) <=> acyl carrier protein + Tetradecanoyl-CoA (n-C14:0CoA) | cytoplasm | 2.3.1.180 | CGSHIHH_RS08400 | -
ACOAAGPAT140: myristoyl-1-acylglycerol-3-phosphate O-acyltransferase | 1-tetradecanoyl-sn-glycerol 3-phosphate + Tetradecanoyl-CoA (n-C14:0CoA) => CoA + 1,2-ditetradecanoyl-sn-glycerol 3-phosphate | cytoplasm | 2.3.1.51 | CGSHIHH_RS07645 | -
DASYN140: CDP-diacylglycerol synthetase (n-C14:0) | CTP + H+ + 1,2-ditetradecanoyl-sn-glycerol 3-phosphate => CDP-1,2-ditetradecanoylglycerol + Diphosphate | cytoplasm | 2.7.7.41 | CGSHIHH_RS04090 | -
PGSA140: Phosphatidylglycerol synthase (n-C14:0) | CDP-1,2-ditetradecanoylglycerol + Glycerol 3-phosphate => CMP + H+ + Phosphatidylglycerophosphate (ditetradecanoyl, n-C14:0) | cytoplasm | 2.7.8.5 | CGSHIHH_RS01700 | -
PGPP140: phosphatidylglycerol phosphate phosphatase (n-C14:0) | H2O + Phosphatidylglycerophosphate (ditetradecanoyl, n-C14:0) => Phosphatidylglycerol (ditetradecanoyl, n-C14:0) + phosphate | cytoplasm | 3.1.3.27 | CGSHIHH_RS00790 or CGSHIHH_RS06035 | -
PSSA140: Phosphatidylserine syntase (n-C14:0) | CDP-1,2-ditetradecanoylglycerol + L-serine => CMP + H+ + phosphatidylserine (ditetradecanoyl, n-C14:0) | cytoplasm | 2.7.8.8 | CGSHIHH_RS01170 | -
PSD140: Phosphatidylserine decarboxylase (n-C14:0) | H+ + phosphatidylserine (ditetradecanoyl, n-C14:0) => CO2 + phosphatidylethanolamine (ditetradecanoyl, n-C14:0) | cytoplasm | 4.1.1.65 | CGSHIHH_RS05790 | -
ACOAAGPAT180: stearoyl-1-acylglycerol-3-phosphate O-acyltransferase | 1-octadecanoyl-sn-glycerol 3-phosphate + Stearoyl-CoA (n-C18:0CoA) => CoA + 1,2-dioctadecanoyl-sn-glycerol 3-phosphate | cytoplasm | 2.3.1.51 | CGSHIHH_RS07645 | -
DASYN180: CDP-diacylglycerol synthetase (n-C18:0) | CTP + H+ + 1,2-dioctadecanoyl-sn-glycerol 3-phosphate => CDP-1,2-dioctadecanoylglycerol + Diphosphate | cytoplasm | 2.7.7.41 | CGSHIHH_RS04090 | -
PGSA180: Phosphatidylglycerol synthase (n-C18:0) | CDP-1,2-dioctadecanoylglycerol + Glycerol 3-phosphate => CMP + H+ + Phosphatidylglycerophosphate (dioctadecanoyl, n-C18:0) | cytoplasm | 2.7.8.5 | CGSHIHH_RS01700 | -
PGPP180: phosphatidylglycerol phosphate phosphatase (n-C18:0) | H2O + Phosphatidylglycerophosphate (dioctadecanoyl, n-C18:0) => Phosphatidylglycerol (dioctadecanoyl, n-C18:0) + phosphate | cytoplasm | 3.1.3.27 | CGSHIHH_RS00790 or CGSHIHH_RS06035 | -
CLPNS180: stearoyl-cardiolipin synthase | 2 Phosphatidylglycerol (dioctadecanoyl, n-C18:0) <=> cardiolipin (tetraoctadecanoyl, n-C18:0) + Glycerol | cytoplasm | 2.7.8.- | - | -
CLPNSAI17: anteisoheptadecanoyl-cardiolipin synthase | 2 Phosphatidylglycerol (14-methyl-hexadecanoyl, anteiso-C17) <=> cardiolipin (14-methyl-hexadecanoyl, anteiso-C17) + Glycerol | cytoplasm | 2.7.8.- | - | -
CLPNSI17: isoheptadecanoyl-cardiolipin synthase | 2 Phosphatidylglycerol (15-methyl-hexadecanoyl, iso-C17) <=> cardiolipin (15-methyl-hexadecanoyl, iso-C17) + Glycerol | cytoplasm | 2.7.8.- | - | -
GLYK: Glycerol Kinase | ATP + Glycerol => ADP + Glycerol 3-phosphate + H+ | cytoplasm | 2.7.1.30 | CGSHIHH_RS07150 | -
G3PAT120: glycerol-3-phosphate acyltransferase (C12:0) | Dodecanoyl-ACP (n-C12:0ACP) + Glycerol 3-phosphate => 1-acyl-sn-glycerol 3-phosphate(2-) + acyl carrier protein | cytoplasm | 2.3.1.15 | CGSHIHH_RS02965 | -
AGPAT120: 1-tetradecanoyl-sn-glycerol 3-phosphate O-acyltransferase (n-C12:0) | 1-acyl-sn-glycerol 3-phosphate(2-) + Dodecanoyl-ACP (n-C12:0ACP) => acyl carrier protein + 1,2-didodecanoyl-sn-glycerol 3-phosphate | cytoplasm | 2.3.1.51 | CGSHIHH_RS07645 | -
DASYN120: CDP-diacylglycerol synthetase (n-C12:0) | CTP + H+ + 1,2-didodecanoyl-sn-glycerol 3-phosphate => CDP-1,2-didodecanoylglycerol + Diphosphate | cytoplasm | 2.7.7.41 | CGSHIHH_RS04090 | -
PGSA120: Phosphatidylglycerol synthase (n-C12:0) | CDP-1,2-didodecanoylglycerol + Glycerol 3-phosphate => CMP + H+ + Phosphatidylglycerophosphate (didodecanoyl, n-C12:0) | cytoplasm | 2.7.8.5 | CGSHIHH_RS01700 | -
PGPP120: phosphatidylglycerol phosphate phosphatase (n-C14:0) | H2O + Phosphatidylglycerophosphate (didodecanoyl, n-C12:0) => Phosphatidylglycerol (didodecanoyl, n-C12:0) + phosphate | cytoplasm | 3.1.3.27 | CGSHIHH_RS00790 or CGSHIHH_RS06035 | -
PSSA120: Phosphatidylserine syntase (n-C12:0) | CDP-1,2-didodecanoylglycerol + L-serine => CMP + H+ + phosphatidylserine (didodecanoyl, n-C12:0) | cytoplasm | 2.7.8.8 | CGSHIHH_RS01170 | -
PSD120: Phosphatidylserine decarboxylase (n-C12:0) | H+ + phosphatidylserine (didodecanoyl, n-C12:0) => CO2 + phosphatidylethanolamine (didodecanoyl, n-C12:0) | cytoplasm | 4.1.1.65 | CGSHIHH_RS05790 | -
LPLIPAL1A120: Lysophospholipase L1 (2-acylglycerophosphotidate, n-C12:0) | 1-acyl-sn-glycerol 3-phosphate(2-) + H2O => laurate + Glycerol 3-phosphate + H+ | cytoplasm | 3.1.1.5 | CGSHIHH_RS07860 | -
G3PAT140: glycerol-3-phosphate acyltransferase (C14:0) | Glycerol 3-phosphate + Myristoyl-ACP (n-C14:0ACP) => 1-tetradecanoyl-sn-glycerol 3-phosphate + acyl carrier protein | cytoplasm | 2.3.1.15 | CGSHIHH_RS02965 | -
AGPAT140: 1-tetradecanoyl-sn-glycerol 3-phosphate O-acyltransferase (n-C14:0) | 1-tetradecanoyl-sn-glycerol 3-phosphate + Myristoyl-ACP (n-C14:0ACP) => acyl carrier protein + 1,2-ditetradecanoyl-sn-glycerol 3-phosphate | cytoplasm | 2.3.1.51 | CGSHIHH_RS07645 | -
LPLIPAL1A140: Lysophospholipase L1 (2-acylglycerophosphotidate, n-C14:0) | 1-tetradecanoyl-sn-glycerol 3-phosphate + H2O => Glycerol 3-phosphate + H+ + tetradecanoate (n-C14:0) | cytoplasm | 3.1.1.5 | CGSHIHH_RS07860 | -
G3PAT141: glycerol-3-phosphate acyltransferase (C14:1) | Glycerol 3-phosphate + cis-tetradec-7-enoyl-[acyl-carrier protein] (n-C14:1) => 1-tetradec-7-enoyl-sn-glycerol 3-phosphate + acyl carrier protein | cytoplasm | 2.3.1.15 | CGSHIHH_RS02965 | -
AGPAT141: 1-tetradec-7-enoyl-sn-glycerol 3-phosphate O-acyltransferase (n-C14:1) | 1-tetradec-7-enoyl-sn-glycerol 3-phosphate + cis-tetradec-7-enoyl-[acyl-carrier protein] (n-C14:1) => acyl carrier protein + 1,2-ditetradec-7-enoyl-sn-glycerol 3-phosphate | cytoplasm | 2.3.1.51 | CGSHIHH_RS07645 | -
DASYN141: CDP-diacylglycerol synthetase (n-C14:1) | CTP + H+ + 1,2-ditetradec-7-enoyl-sn-glycerol 3-phosphate => CDP-1,2-ditetradec-7-enoylglycerol + Diphosphate | cytoplasm | 2.7.7.41 | CGSHIHH_RS04090 | -
PGSA141: Phosphatidylglycerol synthase (n-C14:1) | CDP-1,2-ditetradec-7-enoylglycerol + Glycerol 3-phosphate => CMP + H+ + Phosphatidylglycerophosphate (ditetradec-7-enoyl, n-C14:1) | cytoplasm | 2.7.8.5 | CGSHIHH_RS01700 | -
PGPP141: phosphatidylglycerol phosphate phosphatase (n-C14:1) | H2O + Phosphatidylglycerophosphate (ditetradec-7-enoyl, n-C14:1) => Phosphatidylglycerol (ditetradec-7-enoyl, n-C14:1) + phosphate | cytoplasm | 3.1.3.27 | CGSHIHH_RS00790 or CGSHIHH_RS06035 | -
PSSA141: Phosphatidylserine syntase (n-C14:1) | CDP-1,2-ditetradec-7-enoylglycerol + L-serine => CMP + H+ + phosphatidylserine (ditetradec-7-enoyl, n-C14:1) | cytoplasm | 2.7.8.8 | CGSHIHH_RS01170 | -
PSD141: Phosphatidylserine decarboxylase (n-C14:1) | H+ + phosphatidylserine (ditetradec-7-enoyl, n-C14:1) => CO2 + phosphatidylethanolamine (ditetradec-7-enoyl, n-C14:1) | cytoplasm | 4.1.1.65 | CGSHIHH_RS05790 | -
LPLIPAL1A141: Lysophospholipase L1 (2-acylglycerophosphotidate, n-C14:1) | 1-tetradec-7-enoyl-sn-glycerol 3-phosphate + H2O => Glycerol 3-phosphate + H+ + tetradecenoate (n-C14:1) | cytoplasm | 3.1.1.5 | CGSHIHH_RS07860 | -
G3PAT160: glycerol-3-phosphate acyltransferase (C16:0) | Glycerol 3-phosphate + Palmitoyl-ACP (n-C16:0ACP) => 1-hexadecanoyl-sn-glycerol 3-phosphate + acyl carrier protein | cytoplasm | 2.3.1.15 | CGSHIHH_RS02965 | -
ACOAAGPAT160: palmitoyl-1-acylglycerol-3-phosphate O-acyltransferase | 1-hexadecanoyl-sn-glycerol 3-phosphate + Palmitoyl-CoA (n-C16:0CoA) => CoA + 1,2-dihexadecanoyl-sn-glycerol 3-phosphate | cytoplasm | 2.3.1.51 | CGSHIHH_RS07645 | -
DASYN160: CDP-diacylglycerol synthetase (n-C16:0) | CTP + H+ + 1,2-dihexadecanoyl-sn-glycerol 3-phosphate => CDP-1,2-dihexadecanoylglycerol + Diphosphate | cytoplasm | 2.7.7.41 | CGSHIHH_RS04090 | -
PGSA160: Phosphatidylglycerol synthase (n-C16:0) | CDP-1,2-dihexadecanoylglycerol + Glycerol 3-phosphate => CMP + H+ + Phosphatidylglycerophosphate (dihexadecanoyl, n-C16:0) | cytoplasm | 2.7.8.5 | CGSHIHH_RS01700 | -
PGPP160: phosphatidylglycerol phosphate phosphatase (n-C16:0) | H2O + Phosphatidylglycerophosphate (dihexadecanoyl, n-C16:0) => Phosphatidylglycerol (dihexadecanoyl, n-C16:0) + phosphate | cytoplasm | 3.1.3.27 | CGSHIHH_RS00790 or CGSHIHH_RS06035 | -
PSSA160: Phosphatidylserine syntase (n-C16:0) | CDP-1,2-dihexadecanoylglycerol + L-serine => CMP + H+ + phosphatidylserine (dihexadecanoyl, n-C16:0) | cytoplasm | 2.7.8.8 | CGSHIHH_RS01170 | -
PSD160: Phosphatidylserine decarboxylase (n-C16:0) | H+ + phosphatidylserine (dihexadecanoyl, n-C16:0) => CO2 + phosphatidylethanolamine (dihexadecanoyl, n-C16:0) | cytoplasm | 4.1.1.65 | CGSHIHH_RS05790 | -
AGPAT160: 1-hexadecanoyl-sn-glycerol 3-phosphate O-acyltransferase (n-C16:0) | 1-hexadecanoyl-sn-glycerol 3-phosphate + Palmitoyl-ACP (n-C16:0ACP) => acyl carrier protein + 1,2-dihexadecanoyl-sn-glycerol 3-phosphate | cytoplasm | 2.3.1.51 | CGSHIHH_RS07645 | -
LPLIPAL1A160: Lysophospholipase L1 (2-acylglycerophosphotidate, n-C16:0) | 1-hexadecanoyl-sn-glycerol 3-phosphate + H2O => Glycerol 3-phosphate + H+ + Hexadecanoate (n-C16:0) | cytoplasm | 3.1.1.5 | CGSHIHH_RS07860 | -
G3PAT161: glycerol-3-phosphate acyltransferase (C16:1) | Glycerol 3-phosphate + cis-hexadec-9-enoyl-[acyl-carrier protein] (n-C16:1) => 1-hexadec-9-enoyl-sn-glycerol 3-phosphate + acyl carrier protein | cytoplasm | 2.3.1.15 | CGSHIHH_RS02965 | -
AGPAT161: 1-hexadec-7-enoyl-sn-glycerol 3-phosphate O-acyltransferase (n-C16:1) | 1-hexadec-9-enoyl-sn-glycerol 3-phosphate + cis-hexadec-9-enoyl-[acyl-carrier protein] (n-C16:1) => acyl carrier protein + 1,2-dihexadec-9-enoyl-sn-glycerol 3-phosphate | cytoplasm | 2.3.1.51 | CGSHIHH_RS07645 | -
DASYN161: CDP-diacylglycerol synthetase (n-C16:1) | CTP + H+ + 1,2-dihexadec-9-enoyl-sn-glycerol 3-phosphate => CDP-1,2-dihexadec-9-enoylglycerol + Diphosphate | cytoplasm | 2.7.7.41 | CGSHIHH_RS04090 | -
PGSA161: Phosphatidylglycerol synthase (n-C16:1) | CDP-1,2-dihexadec-9-enoylglycerol + Glycerol 3-phosphate => CMP + H+ + Phosphatidylglycerophosphate (dihexadec-9-enoyl, n-C16:1) | cytoplasm | 2.7.8.5 | CGSHIHH_RS01700 | -
PGPP161: phosphatidylglycerol phosphate phosphatase (n-C16:1) | H2O + Phosphatidylglycerophosphate (dihexadec-9-enoyl, n-C16:1) => Phosphatidylglycerol (dihexadec-9-enoyl, n-C16:1) + phosphate | cytoplasm | 3.1.3.27 | CGSHIHH_RS00790 or CGSHIHH_RS06035 | -
PSSA161: Phosphatidylserine syntase (n-C16:1) | CDP-1,2-dihexadec-9-enoylglycerol + L-serine => CMP + H+ + phosphatidylserine (dihexadec-9-enoyl, n-C16:1) | cytoplasm | 2.7.8.8 | CGSHIHH_RS01170 | -
PSD161: Phosphatidylserine decarboxylase (n-C16:1) | H+ + phosphatidylserine (dihexadec-9-enoyl, n-C16:1) => CO2 + phosphatidylethanolamine (dihexadec-9enoyl, n-C16:1) | cytoplasm | 4.1.1.65 | CGSHIHH_RS05790 | -
LPLIPAL1A161: Lysophospholipase L1 (2-acylglycerophosphotidate, n-C16:1) | 1-hexadec-9-enoyl-sn-glycerol 3-phosphate + H2O => Glycerol 3-phosphate + H+ + Hexadecenoate (n-C16:1) | cytoplasm | 3.1.1.5 | CGSHIHH_RS07860 | -
G3PAT180: glycerol-3-phosphate acyltransferase (C18:0) | Glycerol 3-phosphate + Octadecanoyl-ACP (n-C18:0ACP) => 1-octadecanoyl-sn-glycerol 3-phosphate + acyl carrier protein | cytoplasm | 2.3.1.15 | CGSHIHH_RS02965 | -
AGPAT180: 1-octadecanoyl-sn-glycerol 3-phosphate O-acyltransferase (n-C18:0) | 1-octadecanoyl-sn-glycerol 3-phosphate + Octadecanoyl-ACP (n-C18:0ACP) => acyl carrier protein + 1,2-dioctadecanoyl-sn-glycerol 3-phosphate | cytoplasm | 2.3.1.51 | CGSHIHH_RS07645 | -
LPLIPAL1A180: Lysophospholipase L1 (2-acylglycerophosphotidate, n-C18:0) | 1-octadecanoyl-sn-glycerol 3-phosphate + H2O => Glycerol 3-phosphate + H+ + octadecanoate (n-C18:0) | cytoplasm | 3.1.1.5 | CGSHIHH_RS07860 | -
G3PAT181: glycerol-3-phosphate acyltransferase (C18:1) | Glycerol 3-phosphate + cis-octadec-11-enoyl-[acyl-carrier protein] (n-C18:1) => 1-octadec-11-enoyl-sn-glycerol 3-phosphate + acyl carrier protein | cytoplasm | 2.3.1.15 | CGSHIHH_RS02965 | -
AGPAT181: 1-octadec-7-enoyl-sn-glycerol 3-phosphate O-acyltransferase (n-C18:1) | 1-octadec-11-enoyl-sn-glycerol 3-phosphate + cis-octadec-11-enoyl-[acyl-carrier protein] (n-C18:1) => acyl carrier protein + 1,2-dioctadec-11-enoyl-sn-glycerol 3-phosphate | cytoplasm | 2.3.1.51 | CGSHIHH_RS07645 | -
DASYN181: CDP-diacylglycerol synthetase (n-C18:1) | CTP + H+ + 1,2-dioctadec-11-enoyl-sn-glycerol 3-phosphate => CDP-1,2-dioctadec-11-enoylglycerol + Diphosphate | cytoplasm | 2.7.7.41 | CGSHIHH_RS04090 | -
PGSA181: Phosphatidylglycerol synthase (n-C18:1) | CDP-1,2-dioctadec-11-enoylglycerol + Glycerol 3-phosphate => CMP + H+ + Phosphatidylglycerophosphate (dioctadec-11-enoyl, n-C18:1) | cytoplasm | 2.7.8.5 | CGSHIHH_RS01700 | -
PGPP181: phosphatidylglycerol phosphate phosphatase (n-C18:1) | H2O + Phosphatidylglycerophosphate (dioctadec-11-enoyl, n-C18:1) => Phosphatidylglycerol (dioctadec-11-enoyl, n-C18:1) + phosphate | cytoplasm | 3.1.3.27 | CGSHIHH_RS00790 or CGSHIHH_RS06035 | -
PSSA181: Phosphatidylserine syntase (n-C18:1) | CDP-1,2-dioctadec-11-enoylglycerol + L-serine => CMP + H+ + phosphatidylserine (dioctadec-11-enoyl, n-C18:1) | cytoplasm | 2.7.8.8 | CGSHIHH_RS01170 | -
PSD181: Phosphatidylserine decarboxylase (n-C18:1) | H+ + phosphatidylserine (dioctadec-11-enoyl, n-C18:1) => CO2 + phosphatidylethanolamine (dioctadec-11-enoyl, n-C18:1) | cytoplasm | 4.1.1.65 | CGSHIHH_RS05790 | -
LPLIPAL1A181: Lysophospholipase L1 (2-acylglycerophosphotidate, n-C18:1) | 1-octadec-11-enoyl-sn-glycerol 3-phosphate + H2O => Glycerol 3-phosphate + H+ + octadecenoate (n-C18:1) | cytoplasm | 3.1.1.5 | CGSHIHH_RS07860 | -
G3PATAI15: anteisopentadecanoyl-glycerol-3-phosphate O-acyltransferase | fa4coa,Anteiso-C15:0 CoA Anteisopentadecanoyl-CoA + Glycerol 3-phosphate + H+ => 1-anteisopentadecanoyl-sn-glycerol 3-phosphate (12-methyl-tetradecanoyl, anteiso-C15) + CoA | cytoplasm | 2.3.1.15 | CGSHIHH_RS02965 | -
ACOAAGPATAI15: anteisopentadecanoyl-1-acylglycerol-3-phosphate O-acyltransferase | 1-anteisopentadecanoyl-sn-glycerol 3-phosphate (12-methyl-tetradecanoyl, anteiso-C15) + fa4coa,Anteiso-C15:0 CoA Anteisopentadecanoyl-CoA => CoA + H+ + 1,2-dianteisopentadecanoyl-sn-glycerol 3-phosphate (12-methyl-tetradecanoyl, anteiso-C15) | cytoplasm | 2.3.1.51 | CGSHIHH_RS07645 | -
DASYNAI15: anteisopentadecanoyl-phosphatidate cytidylyltransferase | CTP + H+ + 1,2-dianteisopentadecanoyl-sn-glycerol 3-phosphate (12-methyl-tetradecanoyl, anteiso-C15) => CDP-1,2-dianteisopentadecanoylglycerol (12-methyl-tetradecanoyl, anteiso-C15) + Diphosphate | cytoplasm | 2.7.7.41 | CGSHIHH_RS04090 | -
PGSAAI15: anteisopentadecanoyl-CDPdiacylglycerolsn-glycerol-3-phosphate 3-phosphatidyltransferase | CDP-1,2-dianteisopentadecanoylglycerol (12-methyl-tetradecanoyl, anteiso-C15) + Glycerol 3-phosphate => CMP + H+ + Phosphatidylglycerophosphate (12-methyl-tetradecanoyl, anteiso-C15) | cytoplasm | 2.7.8.5 | CGSHIHH_RS01700 | -
PGPPAI15: anteisopentadecanoyl-Phosphatidylglycerophosphate phosphohydrolase | H2O + Phosphatidylglycerophosphate (12-methyl-tetradecanoyl, anteiso-C15) => Phosphatidylglycerol (12-methyl-tetradecanoyl, anteiso-C15) + phosphate | cytoplasm | 3.1.3.27 | CGSHIHH_RS00790 or CGSHIHH_RS06035 | -
PSSAAI15: anteisopentadecanoyl-CDPdiacylglycerol-serine O-phosphatidyltransferase | CDP-1,2-dianteisopentadecanoylglycerol (12-methyl-tetradecanoyl, anteiso-C15) + L-serine => CMP + H+ + Phosphatidylserine (12-methyl-tetradecanoyl, anteiso-C15) | cytoplasm | 2.7.8.8 | CGSHIHH_RS01170 | -
PSDAI15: anteisopentadecanoyl-phosphatidylserine decarboxylase | H+ + Phosphatidylserine (12-methyl-tetradecanoyl, anteiso-C15) => CO2 + Phosphatidylethanolamine (12-methyl-tetradecanoyl, anteiso-C15) | cytoplasm | 4.1.1.65 | CGSHIHH_RS05790 | -
G3PATAI17: anteisoheptadecanoyl-glycerol-3-phosphate O-acyltransferase | fa12coa,Anteiso-C17:0 CoA Anteisoheptadecanoyl-CoA + Glycerol 3-phosphate => 1-anteisoheptadecanoyl-sn-glycerol 3-phosphate (14-methyl-hexadecanoyl, anteiso-C17) + CoA | cytoplasm | 2.3.1.15 | CGSHIHH_RS02965 | -
ACOAAGPATAI17: anteisoheptadecanoyl-1-acylglycerol-3-phosphate O-acyltransferase | 1-anteisoheptadecanoyl-sn-glycerol 3-phosphate (14-methyl-hexadecanoyl, anteiso-C17) + fa12coa,Anteiso-C17:0 CoA Anteisoheptadecanoyl-CoA => CoA + 1,2-dianteisoheptadecanoyl-sn-glycerol 3-phosphate (14-methyl-hexadecanoyl, anteiso-C17) | cytoplasm | 2.3.1.51 | CGSHIHH_RS07645 | -
DASYNAI17: anteisoheptadecanoyl-phosphatidate cytidylyltransferase | CTP + H+ + 1,2-dianteisoheptadecanoyl-sn-glycerol 3-phosphate (14-methyl-hexadecanoyl, anteiso-C17) => CDP-1,2-dianteisoheptadecanoylglycerol (14-methyl-hexadecanoyl, anteiso-C17) + Diphosphate | cytoplasm | 2.7.7.41 | CGSHIHH_RS04090 | -
PGSAAI17: anteisoheptadecanoyl-CDPdiacylglycerolsn-glycerol-3-phosphate 3-phosphatidyltransferase | CDP-1,2-dianteisoheptadecanoylglycerol (14-methyl-hexadecanoyl, anteiso-C17) + Glycerol 3-phosphate => CMP + H+ + Phosphatidylglycerophosphate (14-methyl-hexadecanoyl, anteiso-C17) | cytoplasm | 2.7.8.5 | CGSHIHH_RS01700 | -
PGPPAI17: anteisoheptadecanoyl-Phosphatidylglycerophosphate phosphohydrolase | H2O + Phosphatidylglycerophosphate (14-methyl-hexadecanoyl, anteiso-C17) => Phosphatidylglycerol (14-methyl-hexadecanoyl, anteiso-C17) + phosphate | cytoplasm | 3.1.3.27 | CGSHIHH_RS00790 or CGSHIHH_RS06035 | -
PSSAAI17: anteisoheptadecanoyl-CDPdiacylglycerol-serine O-phosphatidyltransferase | CDP-1,2-dianteisoheptadecanoylglycerol (14-methyl-hexadecanoyl, anteiso-C17) + L-serine => CMP + H+ + Phosphatidylserine (14-methyl-hexadecanoyl, anteiso-C17) | cytoplasm | 2.7.8.8 | CGSHIHH_RS01170 | -
PSDAI17: anteisoheptadecanoyl-phosphatidylserine decarboxylase | H+ + Phosphatidylserine (14-methyl-hexadecanoyl, anteiso-C17) => CO2 + Phosphatidylethanolamine (14-methyl-hexadecanoyl, anteiso-C17) | cytoplasm | 4.1.1.65 | CGSHIHH_RS05790 | -
G3PATI14: isotetradecanoyl-glycerol-3-phosphate O-acyltransferase | Glycerol 3-phosphate + H+ + fa1coa,Iso-C14:0 CoA Isotetradecanoyl-CoA => 1-isotetradecanoyl-sn-glycerol 3-phosphate (12-methyl-tridecanoyl, iso-C14) + CoA | cytoplasm | 2.3.1.15 | CGSHIHH_RS02965 | -
ACOAAGPATI14: isotetradecanoyl-1-acylglycerol-3-phosphate O-acyltransferase | 1-isotetradecanoyl-sn-glycerol 3-phosphate (12-methyl-tridecanoyl, iso-C14) + fa1coa,Iso-C14:0 CoA Isotetradecanoyl-CoA => CoA + H+ + 1,2-diisotetradecanoyl-sn-glycerol 3-phosphate (12-methyl-tridecanoyl, iso-C14) | cytoplasm | 2.3.1.51 | CGSHIHH_RS07645 | -